Metabolic pathways - Leclercia sp. LSNIH3 (part 3 of 10)
KEGG pathway leh01100
Organism: Leclercia sp. LSNIH3 (Prokaryotes > Bacteria > Enterobacteria > Leclercia)
Genes are placed on KEGG's reference pathway by orthology. The organism may not use every step.

## Riboflavin biosynthesis, plants and bacteria, GTP => riboflavin/FMN/FAD (module M00125, complete in this genome)
1) GTP <=> 2,5-Diamino-6-(5-phospho-D-ribosylamino)pyrimidin-4(3H)-one. GTP + 4 H2O <=> Formate + 2,5-Diamino-6-(5-phospho-D-ribosylamino)pyrimidin-4(3H)-one + 2 Orthophosphate (R00425, EC 3.5.4.25). Catalysed by GTP cyclohydrolase II: ribA (C3F35_21825).
2) 2,5-Diamino-6-(5-phospho-D-ribosylamino)pyrimidin-4(3H)-one <=> 5-Amino-6-(5'-phosphoribosylamino)uracil. 2,5-Diamino-6-(5-phospho-D-ribosylamino)pyrimidin-4(3H)-one + H2O <=> 5-Amino-6-(5'-phosphoribosylamino)uracil + Ammonia (R03459, EC 3.5.4.26). Catalysed by diaminohydroxyphosphoribosylaminopyrimidine deaminase / 5-amino-6-(5-phosphoribosylamino)uracil reductase: C3F35_06680.
3) 5-Amino-6-(5'-phosphoribosylamino)uracil <=> 5-Amino-6-(5'-phospho-D-ribitylamino)uracil. 5-Amino-6-(5'-phospho-D-ribitylamino)uracil + NADP+ <=> 5-Amino-6-(5'-phosphoribosylamino)uracil + NADPH + H+ (R03458, EC 1.1.1.193). Catalysed by diaminohydroxyphosphoribosylaminopyrimidine deaminase / 5-amino-6-(5-phosphoribosylamino)uracil reductase: C3F35_06680.
4) 5-Amino-6-(5'-phospho-D-ribitylamino)uracil <=> 5-Amino-6-(1-D-ribitylamino)uracil. 5-Amino-6-(5'-phospho-D-ribitylamino)uracil + H2O <=> 5-Amino-6-(1-D-ribitylamino)uracil + Orthophosphate (R07280, EC 3.1.3.104). Catalysed by FMN hydrolase / 5-amino-6-(5-phospho-D-ribitylamino)uracil phosphatase: C3F35_04400; FMN hydrolase / 5-amino-6-(5-phospho-D-ribitylamino)uracil phosphatase: C3F35_12765.
5) New starting compound: D-Ribulose 5-phosphate <=> L-3,4-Dihydroxybutan-2-one 4-phosphate. D-Ribulose 5-phosphate <=> L-3,4-Dihydroxybutan-2-one 4-phosphate + Formate (R07281, EC 4.1.99.12). Catalysed by 3,4-dihydroxy 2-butanone 4-phosphate synthase: ribB (C3F35_15290).
6) 5-Amino-6-(1-D-ribitylamino)uracil + L-3,4-Dihydroxybutan-2-one 4-phosphate <=> 6,7-Dimethyl-8-(D-ribityl)lumazine. 5-Amino-6-(1-D-ribitylamino)uracil + L-3,4-Dihydroxybutan-2-one 4-phosphate <=> 6,7-Dimethyl-8-(D-ribityl)lumazine + 2 H2O + Orthophosphate (R04457, EC 2.5.1.78). Catalysed by 6,7-dimethyl-8-ribityllumazine synthase: C3F35_06675.
7) 6,7-Dimethyl-8-(D-ribityl)lumazine <=> Riboflavin. 2 6,7-Dimethyl-8-(D-ribityl)lumazine <=> Riboflavin + 5-Amino-6-(1-D-ribitylamino)uracil (R00066, EC 2.5.1.9). Catalysed by riboflavin synthase: C3F35_01675.
8) Riboflavin <=> FMN. ATP + Riboflavin <=> ADP + FMN (R00549, EC 2.7.1.26). Catalysed by riboflavin kinase / FMN adenylyltransferase: C3F35_08320.
9) FMN <=> FAD. ATP + FMN <=> Diphosphate + FAD (R00161, EC 2.7.7.2). Catalysed by riboflavin kinase / FMN adenylyltransferase: C3F35_08320.

## Menaquinone biosynthesis, chorismate (+ polyprenyl-PP) => menaquinol (module M00116, complete in this genome)
1) Chorismate <=> Isochorismate (R01717, EC 5.4.4.2). Catalysed by isochorismate synthase: C3F35_05640; menaquinone-specific isochorismate synthase: C3F35_19055.
2) Isochorismate <=> 2-Succinyl-5-enolpyruvyl-6-hydroxy-3-cyclohexene-1-carboxylate. Isochorismate + 2-Oxoglutarate <=> 2-Succinyl-5-enolpyruvyl-6-hydroxy-3-cyclohexene-1-carboxylate + CO2 (R08165, EC 2.2.1.9). Catalysed by 2-succinyl-5-enolpyruvyl-6-hydroxy-3-cyclohexene-1-carboxylate synthase: C3F35_19060.
3) 2-Succinyl-5-enolpyruvyl-6-hydroxy-3-cyclohexene-1-carboxylate <=> (1R,6R)-6-Hydroxy-2-succinylcyclohexa-2,4-diene-1-carboxylate. 2-Succinyl-5-enolpyruvyl-6-hydroxy-3-cyclohexene-1-carboxylate <=> (1R,6R)-6-Hydroxy-2-succinylcyclohexa-2,4-diene-1-carboxylate + Pyruvate (R08166, EC 4.2.99.20). Catalysed by 2-succinyl-6-hydroxy-2,4-cyclohexadiene-1-carboxylate synthase: C3F35_19065.
4) (1R,6R)-6-Hydroxy-2-succinylcyclohexa-2,4-diene-1-carboxylate <=> 2-Succinylbenzoate. 2-Succinylbenzoate + H2O <=> (1R,6R)-6-Hydroxy-2-succinylcyclohexa-2,4-diene-1-carboxylate (R04031, EC 4.2.1.113). Catalysed by o-succinylbenzoate synthase: C3F35_19075.
5) 2-Succinylbenzoate <=> 2-Succinylbenzoyl-CoA. ATP + 2-Succinylbenzoate + CoA <=> AMP + Diphosphate + 2-Succinylbenzoyl-CoA (R04030, EC 6.2.1.26). Catalysed by o-succinylbenzoate---CoA ligase: C3F35_19080.
6) 2-Succinylbenzoyl-CoA <=> 1,4-Dihydroxy-2-naphthoyl-CoA. 2-Succinylbenzoyl-CoA <=> 1,4-Dihydroxy-2-naphthoyl-CoA + H2O (R07263, EC 4.1.3.36). Catalysed by naphthoate synthase: C3F35_19070.
7) 1,4-Dihydroxy-2-naphthoyl-CoA <=> 1,4-Dihydroxy-2-naphthoate. 1,4-Dihydroxy-2-naphthoyl-CoA + H2O <=> 1,4-Dihydroxy-2-naphthoate + CoA (R07262, EC 3.1.2.28). Catalysed by 1,4-dihydroxy-2-naphthoyl-CoA hydrolase: C3F35_01880.
8) 1,4-Dihydroxy-2-naphthoate + all-trans-Polyprenyl diphosphate <=> Demethylmenaquinol. all-trans-Polyprenyl diphosphate + 1,4-Dihydroxy-2-naphthoate <=> Demethylmenaquinol + Diphosphate + CO2 (R10757, EC 2.5.1.74). Catalysed by 1,4-dihydroxy-2-naphthoate polyprenyltransferase: C3F35_12330.
9) Demethylmenaquinol <=> Menaquinol. Demethylmenaquinol + S-Adenosyl-L-methionine <=> Menaquinol + S-Adenosyl-L-homocysteine (R09736, EC 2.1.1.163). Catalysed by demethylmenaquinone methyltransferase / 2-methoxy-6-polyprenyl-1,4-benzoquinol methylase: C3F35_12855.

## Ubiquinone biosynthesis, prokaryotes, chorismate (+ polyprenyl-PP) => ubiquinol (module M00117, complete in this genome)
1) Chorismate <=> 4-Hydroxybenzoate. 4-Hydroxybenzoate + Pyruvate <=> Chorismate (R01302, EC 4.1.3.40). Catalysed by chorismate lyase: C3F35_10400.
2) 4-Hydroxybenzoate + all-trans-Polyprenyl diphosphate <=> 4-Hydroxy-3-polyprenylbenzoate. all-trans-Polyprenyl diphosphate + 4-Hydroxybenzoate <=> 4-Hydroxy-3-polyprenylbenzoate + Diphosphate (R05000, EC 2.5.1.39). Catalysed by 4-hydroxybenzoate polyprenyltransferase: ubiA (C3F35_10395).
3) 4-Hydroxy-3-polyprenylbenzoate <=> 2-Polyprenylphenol. 2-Polyprenylphenol + CO2 <=> 4-Hydroxy-3-polyprenylbenzoate (R04985, EC 4.1.1.98). Catalysed by 4-hydroxy-3-polyprenylbenzoate decarboxylase: C3F35_12895; flavin prenyltransferase: C3F35_07060, C3F35_18855.
4) 2-Polyprenylphenol <=> 2-Polyprenyl-6-hydroxyphenol. 2-Polyprenylphenol + NADPH + H+ + Oxygen <=> 2-Polyprenyl-6-hydroxyphenol + NADP+ + H2O (R08768, EC 1.14.13.240). Catalysed by 2-polyprenylphenol 6-hydroxylase: C3F35_15905.
5) 2-Polyprenyl-6-hydroxyphenol <=> 2-Polyprenyl-6-methoxyphenol. 2-Polyprenyl-6-hydroxyphenol + S-Adenosyl-L-methionine <=> 2-Polyprenyl-6-methoxyphenol + S-Adenosyl-L-homocysteine (R08769, EC 2.1.1.222). Catalysed by 2-polyprenyl-6-hydroxyphenyl methylase / 3-demethylubiquinone-9 3-methyltransferase: C3F35_19135.
6) 2-Polyprenyl-6-methoxyphenol <=> 2-Methoxy-6-all-trans-polyprenyl-1,4-benzoquinol. 2-Polyprenyl-6-methoxyphenol + Oxygen <=> 2-Methoxy-6-all-trans-polyprenyl-1,4-benzoquinol + H2O (R12658, EC 1.14.13.-). Catalysed by 2-octaprenyl-6-methoxyphenol hydroxylase: C3F35_15900.
7) 2-Methoxy-6-all-trans-polyprenyl-1,4-benzoquinol <=> 5-Methoxy-2-methyl-3-(all-trans-polyprenyl)benzene-1,4-diol. S-Adenosyl-L-methionine + 2-Methoxy-6-all-trans-polyprenyl-1,4-benzoquinol <=> S-Adenosyl-L-homocysteine + 5-Methoxy-2-methyl-3-(all-trans-polyprenyl)benzene-1,4-diol (R09737, EC 2.1.1.201). Catalysed by demethylmenaquinone methyltransferase / 2-methoxy-6-polyprenyl-1,4-benzoquinol methylase: C3F35_12855.
8) 5-Methoxy-2-methyl-3-(all-trans-polyprenyl)benzene-1,4-diol <=> 3-Demethylubiquinol. 5-Methoxy-2-methyl-3-(all-trans-polyprenyl)benzene-1,4-diol + Reduced acceptor + Oxygen <=> 3-Demethylubiquinol + Acceptor + H2O (R12067, EC 1.14.99.60). Catalysed by 3-demethoxyubiquinol 3-hydroxylase: ubiF (C3F35_05335).
9) 3-Demethylubiquinol <=> Ubiquinol. S-Adenosyl-L-methionine + 3-Demethylubiquinol <=> S-Adenosyl-L-homocysteine + Ubiquinol (R12657, EC 2.1.1.64). Catalysed by 2-polyprenyl-6-hydroxyphenyl methylase / 3-demethylubiquinone-9 3-methyltransferase: C3F35_19135.

## C5 isoprenoid biosynthesis, non-mevalonate pathway (module M00096, complete in this genome)
1) D-Glyceraldehyde 3-phosphate + Pyruvate <=> 1-Deoxy-D-xylulose 5-phosphate. Pyruvate + D-Glyceraldehyde 3-phosphate <=> 1-Deoxy-D-xylulose 5-phosphate + CO2 (R05636, EC 2.2.1.7). Catalysed by 1-deoxy-D-xylulose-5-phosphate synthase: C3F35_06655.
2) 1-Deoxy-D-xylulose 5-phosphate <=> 2-C-Methyl-D-erythritol 4-phosphate. 2-C-Methyl-D-erythritol 4-phosphate + NADP+ <=> 1-Deoxy-D-xylulose 5-phosphate + NADPH + H+ (R05688, EC 1.1.1.267). Catalysed by 1-deoxy-D-xylulose-5-phosphate reductoisomerase: C3F35_07655.
3) 2-C-Methyl-D-erythritol 4-phosphate <=> 4-(Cytidine 5'-diphospho)-2-C-methyl-D-erythritol. 2-C-Methyl-D-erythritol 4-phosphate + CTP <=> 4-(Cytidine 5'-diphospho)-2-C-methyl-D-erythritol + Diphosphate (R05633, EC 2.7.7.60). Catalysed by 2-C-methyl-D-erythritol 4-phosphate cytidylyltransferase: C3F35_16550.
4) 4-(Cytidine 5'-diphospho)-2-C-methyl-D-erythritol <=> 2-Phospho-4-(cytidine 5'-diphospho)-2-C-methyl-D-erythritol. 4-(Cytidine 5'-diphospho)-2-C-methyl-D-erythritol + ATP <=> 2-Phospho-4-(cytidine 5'-diphospho)-2-C-methyl-D-erythritol + ADP (R05634, EC 2.7.1.148). Catalysed by 4-diphosphocytidyl-2-C-methyl-D-erythritol kinase: C3F35_21405.
5) 2-Phospho-4-(cytidine 5'-diphospho)-2-C-methyl-D-erythritol <=> 2-C-Methyl-D-erythritol 2,4-cyclodiphosphate. 2-Phospho-4-(cytidine 5'-diphospho)-2-C-methyl-D-erythritol <=> 2-C-Methyl-D-erythritol 2,4-cyclodiphosphate + CMP (R05637, EC 4.6.1.12). Catalysed by 2-C-methyl-D-erythritol 2,4-cyclodiphosphate synthase: C3F35_16555.
6) 2-C-Methyl-D-erythritol 2,4-cyclodiphosphate <=> 1-Hydroxy-2-methyl-2-butenyl 4-diphosphate. 2-C-Methyl-D-erythritol 2,4-cyclodiphosphate + 2 Reduced ferredoxin <=> 1-Hydroxy-2-methyl-2-butenyl 4-diphosphate + H2O + 2 Oxidized ferredoxin (R08689, EC 1.17.7.1). Catalysed by (E)-4-hydroxy-3-methylbut-2-enyl-diphosphate synthase: C3F35_17890. Alternatively: 1-Hydroxy-2-methyl-2-butenyl 4-diphosphate + H2O + Oxidized flavodoxin <=> 2-C-Methyl-D-erythritol 2,4-cyclodiphosphate + Reduced flavodoxin (R10859, EC 1.17.7.3). Catalysed by (E)-4-hydroxy-3-methylbut-2-enyl-diphosphate synthase: C3F35_17890.
7) 1-Hydroxy-2-methyl-2-butenyl 4-diphosphate <=> Isopentenyl diphosphate. 1-Hydroxy-2-methyl-2-butenyl 4-diphosphate + 2 Reduced ferredoxin + 2 H+ <=> Isopentenyl diphosphate + 2 Oxidized ferredoxin + H2O (R05884, EC 1.17.7.4). Catalysed by 4-hydroxy-3-methylbut-2-en-1-yl diphosphate reductase: C3F35_08300.
8) Isopentenyl diphosphate <=> Dimethylallyl diphosphate (R01123, EC 5.3.3.2). Catalysed by isopentenyl-diphosphate Delta-isomerase: C3F35_04365, C3F35_16000.

## Phenylacetate degradation, phenylaxetate => acetyl-CoA/succinyl-CoA (module M00878, complete in this genome)
1) Phenylacetic acid <=> Phenylacetyl-CoA. ATP + Phenylacetic acid + CoA <=> AMP + Diphosphate + Phenylacetyl-CoA (R02539, EC 6.2.1.30). Catalysed by phenylacetate-CoA ligase: paaF (C3F35_22355).
2) Phenylacetyl-CoA <=> 2-(1,2-Epoxy-1,2-dihydrophenyl)acetyl-CoA. Phenylacetyl-CoA + Oxygen + NADPH + H+ <=> 2-(1,2-Epoxy-1,2-dihydrophenyl)acetyl-CoA + H2O + NADP+ (R09838, EC 1.14.13.149). Catalysed by ring-1,2-phenylacetyl-CoA epoxidase subunit PaaA: C3F35_22305; ring-1,2-phenylacetyl-CoA epoxidase subunit PaaB: C3F35_22310; ring-1,2-phenylacetyl-CoA epoxidase subunit PaaC: paaI (C3F35_22315); ring-1,2-phenylacetyl-CoA epoxidase subunit PaaD: paaJ (C3F35_22320); ring-1,2-phenylacetyl-CoA epoxidase subunit PaaE: paaK (C3F35_22325).
3) 2-(1,2-Epoxy-1,2-dihydrophenyl)acetyl-CoA <=> 2-Oxepin-2(3H)-ylideneacetyl-CoA (R09837, EC 5.3.3.18). Catalysed by 2-(1,2-epoxy-1,2-dihydrophenyl)acetyl-CoA isomerase: paaB (C3F35_22335).
4) 2-Oxepin-2(3H)-ylideneacetyl-CoA <=> 3-Oxo-5,6-dehydrosuberyl-CoA semialdehyde. 2-Oxepin-2(3H)-ylideneacetyl-CoA + H2O <=> 3-Oxo-5,6-dehydrosuberyl-CoA semialdehyde (R09836, EC 3.3.2.12). Catalysed by oxepin-CoA hydrolase / 3-oxo-5,6-dehydrosuberyl-CoA semialdehyde dehydrogenase: C3F35_22300.
5) 3-Oxo-5,6-dehydrosuberyl-CoA semialdehyde <=> 3-Oxo-5,6-dehydrosuberyl-CoA. 3-Oxo-5,6-dehydrosuberyl-CoA semialdehyde + NADP+ + H2O <=> 3-Oxo-5,6-dehydrosuberyl-CoA + NADPH + H+ (R09820, EC 1.2.1.91). Catalysed by oxepin-CoA hydrolase / 3-oxo-5,6-dehydrosuberyl-CoA semialdehyde dehydrogenase: C3F35_22300.
6) 3-Oxo-5,6-dehydrosuberyl-CoA <=> 5-Carboxy-2-pentenoyl-CoA. 3-Oxo-5,6-dehydrosuberyl-CoA + CoA <=> 5-Carboxy-2-pentenoyl-CoA + Acetyl-CoA (R09839, EC 2.3.1.223). Catalysed by 3-oxo-5,6-didehydrosuberyl-CoA/3-oxoadipyl-CoA thiolase: pcaF (C3F35_22350); 2-(1,2-epoxy-1,2-dihydrophenyl)acetyl-CoA isomerase: paaB.
7) 5-Carboxy-2-pentenoyl-CoA <=> (3S)-3-Hydroxyadipyl-CoA. 5-Carboxy-2-pentenoyl-CoA + H2O <=> (3S)-3-Hydroxyadipyl-CoA (R06942, EC 4.2.1.17). Catalysed by enoyl-CoA hydratase: C3F35_22330; 3-hydroxyacyl-CoA dehydrogenase / enoyl-CoA hydratase / 3-hydroxybutyryl-CoA epimerase: fadJ; 3-hydroxyacyl-CoA dehydrogenase / enoyl-CoA hydratase / 3-hydroxybutyryl-CoA epimerase / enoyl-CoA isomerase: fadB.
8) (3S)-3-Hydroxyadipyl-CoA <=> 3-Oxoadipyl-CoA. (3S)-3-Hydroxyadipyl-CoA + NAD+ <=> 3-Oxoadipyl-CoA + NADH + H+ (R06941, EC 1.1.1.157, 1.1.1.35). Catalysed by 3-hydroxybutyryl-CoA dehydrogenase: paaC (C3F35_22340); 3-hydroxyacyl-CoA dehydrogenase / enoyl-CoA hydratase / 3-hydroxybutyryl-CoA epimerase: fadJ; 3-hydroxyacyl-CoA dehydrogenase / enoyl-CoA hydratase / 3-hydroxybutyryl-CoA epimerase / enoyl-CoA isomerase: fadB.
9) 3-Oxoadipyl-CoA <=> Succinyl-CoA. Succinyl-CoA + Acetyl-CoA <=> CoA + 3-Oxoadipyl-CoA (R00829, EC 2.3.1.16, 2.3.1.174). Catalysed by acetyl-CoA acyltransferase: fadA, fadI; 3-oxo-5,6-didehydrosuberyl-CoA/3-oxoadipyl-CoA thiolase: pcaF.

## Thiamine biosynthesis, prokaryotes, AIR (+ DXP/tyrosine) => TMP/TPP (module M00127, complete in this genome)
1) Sulfur-carrier protein <=> Adenylyl-[sulfur-carrier protein]. Sulfur-carrier protein + ATP <=> Adenylyl-[sulfur-carrier protein] + Diphosphate (R07459, EC 2.7.7.73). Catalysed by sulfur carrier protein ThiS adenylyltransferase: C3F35_10615.
2) Adenylyl-[sulfur-carrier protein] <=> Thiocarboxy-[sulfur-carrier protein]. [Enzyme]-S-sulfanylcysteine + Adenylyl-[sulfur-carrier protein] + Reduced acceptor <=> AMP + Thiocarboxy-[sulfur-carrier protein] + [Enzyme]-cysteine + Acceptor (R07461, EC 2.8.1.4). Catalysed by tRNA uracil 4-sulfurtransferase: C3F35_06640.
3) New starting compound: L-Tyrosine <=> Iminoglycine. L-Tyrosine + S-Adenosyl-L-methionine + Reduced acceptor <=> Iminoglycine + 4-Cresol + 5'-Deoxyadenosine + L-Methionine + Acceptor (R10246, EC 4.1.99.19). Catalysed by 2-iminoacetate synthase: C3F35_10630.
4) 1-Deoxy-D-xylulose 5-phosphate + Iminoglycine + Thiocarboxy-[sulfur-carrier protein] <=> 2-[(2R,5Z)-2-Carboxy-4-methylthiazol-5(2H)-ylidene]ethyl phosphate. 1-Deoxy-D-xylulose 5-phosphate + Iminoglycine + Thiocarboxy-[sulfur-carrier protein] <=> 2-[(2R,5Z)-2-Carboxy-4-methylthiazol-5(2H)-ylidene]ethyl phosphate + Sulfur-carrier protein + 2 H2O (R10247, EC 2.8.1.10). Catalysed by thiazole synthase: C3F35_10625.
5) 2-[(2R,5Z)-2-Carboxy-4-methylthiazol-5(2H)-ylidene]ethyl phosphate <=> 2-(2-Carboxy-4-methylthiazol-5-yl)ethyl phosphate. Reaction R09977. No gene is listed for this step.
6) New starting compound: Aminoimidazole ribotide <=> 4-Amino-2-methyl-5-(phosphooxymethyl)pyrimidine. Aminoimidazole ribotide + S-Adenosyl-L-methionine <=> 4-Amino-2-methyl-5-(phosphooxymethyl)pyrimidine + 5'-Deoxyadenosine + L-Methionine + Formate + CO (R03472, EC 4.1.99.17). Catalysed by phosphomethylpyrimidine synthase: C3F35_10605.
7) 4-Amino-2-methyl-5-(phosphooxymethyl)pyrimidine <=> 4-Amino-5-hydroxymethyl-2-methylpyrimidine diphosphate. ATP + 4-Amino-2-methyl-5-(phosphooxymethyl)pyrimidine <=> ADP + 4-Amino-5-hydroxymethyl-2-methylpyrimidine diphosphate (R04509, EC 2.7.4.7). Catalysed by hydroxymethylpyrimidine/phosphomethylpyrimidine kinase: thiD (C3F35_19610).
8) 4-Amino-5-hydroxymethyl-2-methylpyrimidine diphosphate + 2-(2-Carboxy-4-methylthiazol-5-yl)ethyl phosphate <=> Thiamin monophosphate. 4-Amino-5-hydroxymethyl-2-methylpyrimidine diphosphate + 2-(2-Carboxy-4-methylthiazol-5-yl)ethyl phosphate <=> Thiamin monophosphate + Diphosphate + CO2 (R10712, EC 2.5.1.3). Catalysed by thiamine-phosphate pyrophosphorylase: C3F35_10610.
9) Thiamin monophosphate <=> Thiamin diphosphate. ATP + Thiamin monophosphate <=> ADP + Thiamin diphosphate (R00617, EC 2.7.4.16). Catalysed by thiamine-monophosphate kinase: C3F35_06665.

## Deoxyribonucleotide biosynthesis, ADP/GDP/CDP/UDP => dATP/dGTP/dCTP/dUTP (module M00053, complete in this genome)
1) ADP <=> dADP. dADP + Thioredoxin disulfide + H2O <=> Thioredoxin + ADP (R02017, EC 1.17.4.1). Catalysed by ribonucleoside-diphosphate reductase alpha chain: C3F35_16930, C3F35_19130; ribonucleoside-diphosphate reductase beta chain: nrdF (C3F35_16925), C3F35_19125.
2) dADP <=> dATP. ATP + dADP <=> ADP + dATP (R01137, EC 2.7.4.6). Catalysed by nucleoside-diphosphate kinase: C3F35_17875.
3) New starting compound: GDP <=> dGDP. dGDP + Thioredoxin disulfide + H2O <=> GDP + Thioredoxin (R02019, EC 1.17.4.1). Catalysed by ribonucleoside-diphosphate reductase alpha chain: C3F35_16930, C3F35_19130; ribonucleoside-diphosphate reductase beta chain: nrdF, C3F35_19125.
4) dGDP <=> dGTP. ATP + dGDP <=> ADP + dGTP (R01857, EC 2.7.4.6). Catalysed by nucleoside-diphosphate kinase: C3F35_17875.
5) New starting compound: CDP <=> dCDP. dCDP + Thioredoxin disulfide + H2O <=> Thioredoxin + CDP (R02024, EC 1.17.4.1). Catalysed by ribonucleoside-diphosphate reductase alpha chain: C3F35_16930, C3F35_19130; ribonucleoside-diphosphate reductase beta chain: nrdF, C3F35_19125.
6) dCDP <=> dCTP. ATP + dCDP <=> ADP + dCTP (R02326, EC 2.7.4.6). Catalysed by nucleoside-diphosphate kinase: C3F35_17875.
7) New starting compound: UDP <=> dUDP. dUDP + Thioredoxin disulfide + H2O <=> Thioredoxin + UDP (R02018, EC 1.17.4.1). Catalysed by ribonucleoside-diphosphate reductase alpha chain: C3F35_16930, C3F35_19130; ribonucleoside-diphosphate reductase beta chain: nrdF, C3F35_19125.
8) dUDP <=> dUTP. ATP + dUDP <=> ADP + dUTP (R02331, EC 2.7.4.6). Catalysed by nucleoside-diphosphate kinase: C3F35_17875.

## Gluconeogenesis, oxaloacetate => fructose-6P (module M00003, complete in this genome)
1) Oxaloacetate <=> Phosphoenolpyruvate. ATP + Oxaloacetate <=> ADP + Phosphoenolpyruvate + CO2 (R00341, EC 4.1.1.49). Catalysed by phosphoenolpyruvate carboxykinase (ATP): pckA (C3F35_13555).
2) Phosphoenolpyruvate <=> 2-Phospho-D-glycerate. Reaction R00658 (C3F35_16440), as in step 9 of module M00001.
3) 2-Phospho-D-glycerate <=> 3-Phospho-D-glycerate. Reaction R01518 (C3F35_04950, C3F35_11070, C3F35_08450), as in step 8 of module M00001.
4) 3-Phospho-D-glycerate <=> 3-Phospho-D-glyceroyl phosphate. Reaction R01512 (C3F35_15830), as in step 7 of module M00001.
5) 3-Phospho-D-glyceroyl phosphate <=> D-Glyceraldehyde 3-phosphate. Reaction R01061 (C3F35_02315, gap), as in step 6 of module M00001.
6) D-Glyceraldehyde 3-phosphate <=> Glycerone phosphate. Reaction R01015 (C3F35_12275), as in step 5 of module M00001.
7) Glycerone phosphate + D-Glyceraldehyde 3-phosphate <=> D-Fructose 1,6-bisphosphate. Reaction R01068 (C3F35_10170, C3F35_15835, C3F35_19615), as in step 4 of module M00001.
8) D-Fructose 1,6-bisphosphate <=> D-Fructose 6-phosphate. D-Fructose 1,6-bisphosphate + H2O <=> D-Fructose 6-phosphate + Orthophosphate (R00762, EC 3.1.3.11). Catalysed by fructose-1,6-bisphosphatase II: glpX (C3F35_12295); fructose-1,6-bisphosphatase I: C3F35_09410.

## Siroheme biosynthesis, glutamyl-tRNA => siroheme (module M00846, complete in this genome)
1) L-Glutamyl-tRNA(Glu) <=> (S)-4-Amino-5-oxopentanoate. Reaction R04109 (C3F35_21415), as in step 2 of module M00121.
2) (S)-4-Amino-5-oxopentanoate <=> 5-Aminolevulinate. Reaction R02272 (hemL), as in step 3 of module M00121.
3) 5-Aminolevulinate <=> Porphobilinogen. Reaction R00036 (C3F35_06890), as in step 4 of module M00121.
4) Porphobilinogen <=> Hydroxymethylbilane. Reaction R00084 (C3F35_12730), as in step 5 of module M00121.
5) Hydroxymethylbilane <=> Uroporphyrinogen III. Reaction R03165 (C3F35_12725), as in step 6 of module M00121.
6) Uroporphyrinogen III <=> Precorrin 2. 2 S-Adenosyl-L-methionine + Uroporphyrinogen III <=> 2 S-Adenosyl-L-homocysteine + Precorrin 2 (R03194, EC 2.1.1.107). Catalysed by uroporphyrin-III C-methyltransferase / precorrin-2 dehydrogenase / sirohydrochlorin ferrochelatase: cobA (C3F35_13665), cobA (C3F35_16520); uroporphyrin-III C-methyltransferase: C3F35_12720.
7) Precorrin 2 <=> Sirohydrochlorin. Precorrin 2 + NAD+ <=> Sirohydrochlorin + NADH + H+ (R03947, EC 1.3.1.76). Catalysed by uroporphyrin-III C-methyltransferase / precorrin-2 dehydrogenase / sirohydrochlorin ferrochelatase: cobA.
8) Sirohydrochlorin <=> Siroheme. Siroheme + 2 H+ <=> Fe2+ + Sirohydrochlorin (R02864, EC 4.99.1.4). Catalysed by uroporphyrin-III C-methyltransferase / precorrin-2 dehydrogenase / sirohydrochlorin ferrochelatase: cobA.

## Ubiquinone biosynthesis, O2-independent, prokaryotes, chorismate (+ polyprenyl-PP) => ubiquinol (module M00989, complete in this genome)
1) Chorismate <=> 4-Hydroxybenzoate. Reaction R01302 (C3F35_10400), as in step 1 of module M00117.
2) 4-Hydroxybenzoate + all-trans-Polyprenyl diphosphate <=> 4-Hydroxy-3-polyprenylbenzoate. Reaction R05000 (ubiA), as in step 2 of module M00117.
3) 4-Hydroxy-3-polyprenylbenzoate <=> 2-Polyprenylphenol. Reaction R04985 (C3F35_12895, C3F35_07060, C3F35_18855), as in step 3 of module M00117.
4) 2-Polyprenylphenol <=> 2-Polyprenyl-6-hydroxyphenol. 2-Polyprenylphenol + Prephenate + Acceptor <=> 2-Polyprenyl-6-hydroxyphenol + Phenylpyruvate + CO2 + Reduced acceptor (R13439, EC 1.97.1.15). Catalysed by 2-(all-trans-polyprenyl)phenol 6-hydroxylase (prephenate) UbiU: C3F35_14760; 2-(all-trans-polyprenyl)phenol 6-hydroxylase (prephenate) UbiV: C3F35_14755.
5) 2-Polyprenyl-6-hydroxyphenol <=> 2-Polyprenyl-6-methoxyphenol. Reaction R08769 (C3F35_19135), as in step 5 of module M00117.
6) 2-Polyprenyl-6-methoxyphenol <=> 2-Methoxy-6-all-trans-polyprenyl-1,4-benzoquinol. 2-Polyprenyl-6-methoxyphenol + Prephenate + Acceptor <=> 2-Methoxy-6-all-trans-polyprenyl-1,4-benzoquinol + Phenylpyruvate + CO2 + Reduced acceptor (R13440, EC 1.97.1.15). Catalysed by 2-(all-trans-polyprenyl)phenol 6-hydroxylase (prephenate) UbiU: C3F35_14760; 2-(all-trans-polyprenyl)phenol 6-hydroxylase (prephenate) UbiV: C3F35_14755.
7) 2-Methoxy-6-all-trans-polyprenyl-1,4-benzoquinol <=> 5-Methoxy-2-methyl-3-(all-trans-polyprenyl)benzene-1,4-diol. Reaction R09737 (C3F35_12855), as in step 7 of module M00117.
8) 5-Methoxy-2-methyl-3-(all-trans-polyprenyl)benzene-1,4-diol <=> 3-Demethylubiquinol. 5-Methoxy-2-methyl-3-(all-trans-polyprenyl)benzene-1,4-diol + Prephenate + Acceptor <=> 3-Demethylubiquinol + Phenylpyruvate + CO2 + Reduced acceptor (R13441, EC 1.97.1.15). Catalysed by 2-(all-trans-polyprenyl)phenol 6-hydroxylase (prephenate) UbiU: C3F35_14760; 2-(all-trans-polyprenyl)phenol 6-hydroxylase (prephenate) UbiV: C3F35_14755.
9) 3-Demethylubiquinol <=> Ubiquinol. Reaction R12657 (C3F35_19135), as in step 9 of module M00117.

## PreQ1 biosynthesis, GTP => 7-Aminomethyl-7-deazaguanine (module M00988, complete in this genome)
1) GTP <=> Formamidopyrimidine nucleoside triphosphate. Reaction R00428 (C3F35_19390), as in step 1 of module M00126.
2) Formamidopyrimidine nucleoside triphosphate <=> 2,5-Diaminopyrimidine nucleoside triphosphate. Reaction R05046 (C3F35_19390), as in step 2 of module M00126.
3) 2,5-Diaminopyrimidine nucleoside triphosphate <=> 2,5-Diamino-6-(5'-triphosphoryl-3',4'-trihydroxy-2'-oxopentyl)-amino-4-oxopyrimidine. Reaction R05048 (C3F35_19390), as in step 3 of module M00126.
4) 2,5-Diamino-6-(5'-triphosphoryl-3',4'-trihydroxy-2'-oxopentyl)-amino-4-oxopyrimidine <=> 7,8-Dihydroneopterin 3'-triphosphate. Reaction R04639 (C3F35_19390), as in step 4 of module M00126.
5) 7,8-Dihydroneopterin 3'-triphosphate <=> 6-Carboxy-5,6,7,8-tetrahydropterin. 7,8-Dihydroneopterin 3'-triphosphate + H2O <=> 6-Carboxy-5,6,7,8-tetrahydropterin + Acetaldehyde + Triphosphate (R09959, EC 4.1.2.50). Catalysed by 6-pyruvoyltetrahydropterin/6-carboxytetrahydropterin synthase: queD (C3F35_16455).
6) 6-Carboxy-5,6,7,8-tetrahydropterin <=> 7-Carboxy-7-carbaguanine. 6-Carboxy-5,6,7,8-tetrahydropterin <=> 7-Carboxy-7-carbaguanine + Ammonia (R10002, EC 4.3.99.3). Catalysed by 7-carboxy-7-deazaguanine synthase: C3F35_16450.
7) 7-Carboxy-7-carbaguanine <=> 7-Cyano-7-carbaguanine. 2 ATP + Ammonia + 7-Carboxy-7-carbaguanine <=> 2 AMP + 2 Diphosphate + 7-Cyano-7-carbaguanine (R09978, EC 6.3.4.20). Catalysed by 7-cyano-7-deazaguanine synthase: C3F35_06535.
8) 7-Cyano-7-carbaguanine <=> 7-Aminomethyl-7-carbaguanine. 7-Aminomethyl-7-carbaguanine + 2 NADP+ <=> 7-Cyano-7-carbaguanine + 2 NADPH + 2 H+ (R07605, EC 1.7.1.13). Catalysed by 7-cyano-7-deazaguanine reductase: C3F35_16360.

## Shikimate pathway, phosphoenolpyruvate + erythrose-4P => chorismate (module M00022, complete in this genome)
1) Phosphoenolpyruvate + D-Erythrose 4-phosphate <=> 2-Dehydro-3-deoxy-D-arabino-heptonate 7-phosphate. Phosphoenolpyruvate + D-Erythrose 4-phosphate + H2O <=> 2-Dehydro-3-deoxy-D-arabino-heptonate 7-phosphate + Orthophosphate (R01826, EC 2.5.1.54). Catalysed by 3-deoxy-7-phosphoheptulonate synthase: C3F35_01910, C3F35_04955, C3F35_17465.
2) 2-Dehydro-3-deoxy-D-arabino-heptonate 7-phosphate <=> 3-Dehydroquinate. 2-Dehydro-3-deoxy-D-arabino-heptonate 7-phosphate <=> 3-Dehydroquinate + Orthophosphate (R03083, EC 4.2.3.4). Catalysed by 3-dehydroquinate synthase: C3F35_13630.
3) 3-Dehydroquinate <=> 3-Dehydroshikimate. 3-Dehydroquinate <=> 3-Dehydroshikimate + H2O (R03084, EC 4.2.1.10). Catalysed by 3-dehydroquinate dehydratase II: aroQ (C3F35_14240).
4) 3-Dehydroshikimate <=> Shikimate. Shikimate + NADP+ <=> 3-Dehydroshikimate + NADPH + H+ (R02413, EC 1.1.1.25). Catalysed by shikimate dehydrogenase: C3F35_14085.
5) Shikimate <=> Shikimate 3-phosphate. ATP + Shikimate <=> ADP + Shikimate 3-phosphate (R02412, EC 2.7.1.71). Catalysed by shikimate kinase: C3F35_06805, C3F35_13625.
6) Shikimate 3-phosphate <=> 5-O-(1-Carboxyvinyl)-3-phosphoshikimate. Phosphoenolpyruvate + Shikimate 3-phosphate <=> Orthophosphate + 5-O-(1-Carboxyvinyl)-3-phosphoshikimate (R03460, EC 2.5.1.19). Catalysed by 3-phosphoshikimate 1-carboxyvinyltransferase: aroA (C3F35_03925).
7) 5-O-(1-Carboxyvinyl)-3-phosphoshikimate <=> Chorismate. 5-O-(1-Carboxyvinyl)-3-phosphoshikimate <=> Chorismate + Orthophosphate (R01714, EC 4.2.3.5). Catalysed by chorismate synthase: C3F35_18765.

## Pyridoxal phosphate biosynthesis, erythrose-4P => pyridoxal-P (module M00124, complete in this genome)
1) D-Erythrose 4-phosphate <=> 4-Phospho-D-erythronate. D-Erythrose 4-phosphate + NAD+ + H2O <=> 4-Phospho-D-erythronate + NADH + H+ (R01825, EC 1.2.1.72). Catalysed by D-erythrose 4-phosphate dehydrogenase: C3F35_15825.
2) 4-Phospho-D-erythronate <=> 2-Oxo-3-hydroxy-4-phosphobutanoate. 4-Phospho-D-erythronate + NAD+ <=> 2-Oxo-3-hydroxy-4-phosphobutanoate + NADH + H+ (R04210, EC 1.1.1.290). Catalysed by erythronate-4-phosphate dehydrogenase: C3F35_18810.
3) 2-Oxo-3-hydroxy-4-phosphobutanoate <=> O-Phospho-4-hydroxy-L-threonine. O-Phospho-4-hydroxy-L-threonine + 2-Oxoglutarate <=> 2-Oxo-3-hydroxy-4-phosphobutanoate + L-Glutamate (R05085, EC 2.6.1.52). Catalysed by phosphoserine aminotransferase: C3F35_03930.
4) O-Phospho-4-hydroxy-L-threonine <=> 2-Amino-3-oxo-4-phosphonooxybutyrate. O-Phospho-4-hydroxy-L-threonine + NAD+ <=> 2-Amino-3-oxo-4-phosphonooxybutyrate + NADH + H+ (R05681, EC 1.1.1.262). Catalysed by 4-hydroxythreonine-4-phosphate dehydrogenase: pdxA (C3F35_08215).
5) 2-Amino-3-oxo-4-phosphonooxybutyrate <=> 3-Amino-2-oxopropyl phosphate. 2-Amino-3-oxo-4-phosphonooxybutyrate <=> 3-Amino-2-oxopropyl phosphate + CO2 (R07406, EC 1.1.1.262). Catalysed by 4-hydroxythreonine-4-phosphate dehydrogenase: pdxA.
6) 3-Amino-2-oxopropyl phosphate <=> Pyridoxine phosphate. 3-Amino-2-oxopropyl phosphate + 1-Deoxy-D-xylulose 5-phosphate <=> Pyridoxine phosphate + Orthophosphate + 2 H2O (R05838, EC 2.6.99.2). Catalysed by pyridoxine 5-phosphate synthase: C3F35_17665.
7) Pyridoxine phosphate <=> Pyridoxal phosphate. Pyridoxine phosphate + Oxygen <=> Hydrogen peroxide + Pyridoxal phosphate (R00278, EC 1.4.3.5). Catalysed by pyridoxamine 5'-phosphate oxidase: pdxH (C3F35_01540).

## Lysine degradation, bacteria, L-lysine => succinate (module M00956, complete in this genome)
1) L-Lysine <=> Cadaverine. L-Lysine <=> Cadaverine + CO2 (R00462, EC 4.1.1.18). Catalysed by lysine decarboxylase: C3F35_07590.
2) Cadaverine <=> 5-Aminopentanal. Cadaverine + 2-Oxoglutarate <=> 5-Aminopentanal + L-Glutamate (R12214, EC 2.6.1.82). Catalysed by putrescine aminotransferase: ygjG (C3F35_15085).
3) 5-Aminopentanal <=> 5-Aminopentanoate. 5-Aminopentanal + NAD+ + H2O <=> 5-Aminopentanoate + NADH + H+ (R12215, EC 1.2.1.19). Catalysed by aminobutyraldehyde dehydrogenase: patD (C3F35_09125), patD (C3F35_22970).
4) 5-Aminopentanoate <=> 5-Oxopentanoate. 5-Aminopentanoate + 2-Oxoglutarate <=> 5-Oxopentanoate + L-Glutamate (R02274, EC 2.6.1.48). Catalysed by 4-aminobutyrate aminotransferase / (S)-3-amino-2-methylpropionate transaminase / 5-aminovalerate transaminase: C3F35_09150.
5) 5-Oxopentanoate <=> Glutarate. 5-Oxopentanoate + NAD+ + H2O <=> Glutarate + NADH + H+ (R02401, EC 1.2.1.20). Catalysed by succinate-semialdehyde dehydrogenase / glutarate-semialdehyde dehydrogenase: C3F35_08890, C3F35_09145, gabD (C3F35_14330), C3F35_26265.
